iMOLT4 (opencobra/cobratoolbox): Glycolysis/Gluconeogenesis
Organism: Homo sapiens
26 reactions and 67 genes.

1. Aldehyde dehydrogenase (acetaldehyde, NAD) (ALDD2x), EC 1.2.1.3, 1.2.1.5
   H2O + Nicotinamide adenine dinucleotide + Acetaldehyde => 2 proton + Nicotinamide adenine dinucleotide - reduced + Acetate  (cytosol)
   Genes: (ALDH3A1) or (ALDH7A1) or (ALDH1A2) or (ALDH3A2) or (ALDH3B2) or (ALDH1A2) or (ALDH3B1) or (ALDH1A1) or (ALDH1A2) or (ALDH9A1) or (ALDH1A3)

2. Acetyl-CoA synthetase (ACS), EC 6.2.1.1
   ATP(4-) + Coenzyme A + Acetate => AMP + Diphosphate + Acetyl-CoA  (cytosol)
   Genes: (AACS) or (ACSS2) or (ACSS2)

3. Aldehyde dehydrogenase  acetylaldehyde  NAD   mitochondrial (ALDD2xm), EC 1.2.1.3, 1.2.1.5
   H2O + Nicotinamide adenine dinucleotide + Acetaldehyde => 2 proton + Nicotinamide adenine dinucleotide - reduced + Acetate  (mitochondrion)
   Genes: (ALDH1B1) or (ALDH2)

4. Acetyl CoA synthetase (ACSm), EC 6.2.1.1
   Coenzyme A + ATP(4-) + Acetate => Acetyl-CoA + AMP + Diphosphate  (mitochondrion)
   Genes: ACSS1

5. Aldehyde dehydrogenase (acetaldehyde, NADP) (ALDD2y), EC 1.2.1.-, 1.2.1.4, 1.2.1.5
   H2O + Nicotinamide adenine dinucleotide phosphate + Acetaldehyde => 2 proton + Nicotinamide adenine dinucleotide phosphate - reduced + Acetate  (cytosol)
   Genes: (ALDH9A1) or (ALDH3B1) or (ALDH3A1) or (ALDH1A2) or (ALDH1A2) or (ALDH3B2) or (ALDH1A2) or (ALDH3A2)

6. Enolase (ENO), EC 4.2.1.11
   D-Glycerate 2-phosphate <=> H2O + Phosphoenolpyruvate  (cytosol)
   Genes: (ENO1) or (ENO3) or (ENO3) or (ENO2)

7. Pyruvate kinase (PYK), EC 2.7.1.40
   proton + ADP + Phosphoenolpyruvate => ATP(4-) + pyruvate  (cytosol)
   Genes: (PKM) or (PKLR) or (PKM) or (PKLR) or (TMEM54) or (PKM)

8. Hexokinase (D-glucose:ATP) (HEX1), EC 2.7.1.1, 2.7.1.2
   ATP(4-) + D-glucose => proton + ADP + D-Glucose 6-phosphate  (cytosol)
   Genes: (HK1) or (HKDC1) or (GCK) or (HK1) or (HK2) or (GCK) or (HK1) or (GCK) or (HK1) or (HK3) or (HK1)

9. Glucose-6-phosphate isomerase (PGI), EC 5.3.1.9
   D-Glucose 6-phosphate <=> D-Fructose 6-phosphate  (cytosol)
   Genes: GPI

10. Phosphofructokinase (PFK), EC 2.7.1.11
   ATP(4-) + D-Fructose 6-phosphate => proton + ADP + D-Fructose 1,6-bisphosphate  (cytosol)
   Genes: (PFKP) or (PFKL) or (PFKP and PFKL) or (PFKP and PFKM) or (PFKM) or (PFKP and PFKL) or (PFKL) or (PFKL and PFKM) or (PFKM and PFKL)

11. Fructose-bisphosphate aldolase (FBA), EC 4.1.2.13
   D-Fructose 1,6-bisphosphate <=> Dihydroxyacetone phosphate + Glyceraldehyde 3-phosphate  (cytosol)
   Genes: (ALDOA) or (ALDOA) or (ALDOA) or (ALDOC) or (ALDOB)

12. Triose-phosphate isomerase (TPI), EC 5.3.1.1
   Dihydroxyacetone phosphate <=> Glyceraldehyde 3-phosphate  (cytosol)
   Genes: (TPI1) or (TPI1P2)

13. Glyceraldehyde-3-phosphate dehydrogenase (GAPD), EC 1.2.1.12, 1.2.1.59
   hydrogenphosphate + Nicotinamide adenine dinucleotide + Glyceraldehyde 3-phosphate <=> proton + Nicotinamide adenine dinucleotide - reduced + 3-Phospho-D-glyceroyl phosphate  (cytosol)
   Genes: (GAPDH) or (GAPDHS)

14. Acylphosphatase (ACYP), EC 3.6.1.7
   H2O + 3-Phospho-D-glyceroyl phosphate => proton + hydrogenphosphate + 3-Phospho-D-glycerate  (cytosol)
   Genes: (RWDD2A) or (ACYP2) or (ACYP1) or (ACYP1)

15. Phosphoglycerate kinase (PGK), EC 2.7.2.3
   ATP(4-) + 3-Phospho-D-glycerate <=> ADP + 3-Phospho-D-glyceroyl phosphate  (cytosol)
   Genes: (PGK1) or (MIA3) or (PGK2)

16. Diphosphoglyceromutase (DPGM), EC 5.4.2.4
   3-Phospho-D-glyceroyl phosphate <=> proton + 2,3-bisphosphonato-D-glycerate(5-)  (cytosol)
   Genes: (BPGM) or (PGAM1) or (PGAM2) or (PGAM2) or (BPGM)

17. Diphosphoglycerate phosphatase (DPGase)
   H2O + 2,3-bisphosphonato-D-glycerate(5-) => hydrogenphosphate + 3-Phospho-D-glycerate  (cytosol)
   Genes: (BPGM) or (PGAM1) or (PGAM2) or (PGAM2) or (BPGM)

18. Phosphoglycerate mutase (PGM), EC 5.4.2.1, 5.4.2.11, 5.4.2.12
   D-Glycerate 2-phosphate <=> 3-Phospho-D-glycerate  (cytosol)
   Genes: (BPGM) or (PGAM1) or (PGAM2) or (PGAM2) or (BPGM)

19. Fructose-bisphosphatase (FBP), EC 3.1.3.11
   H2O + D-Fructose 1,6-bisphosphate => hydrogenphosphate + D-Fructose 6-phosphate  (cytosol)
   Genes: (FBP1) or (FBP2)

20. Phosphoglucomutase (PGMT), EC 5.4.2.2, 5.4.2.5, 5.4.2.8
   D-Glucose 1-phosphate <=> D-Glucose 6-phosphate  (cytosol)
   Genes: (PGM1) or (PGM2)

21. L-lactate dehydrogenase (LDH_L), EC 1.1.1.27
   Nicotinamide adenine dinucleotide + (S)-lactate <=> proton + pyruvate + Nicotinamide adenine dinucleotide - reduced  (cytosol)
   Genes: (LDHB and LDHA) or (LDHAL6A) or (LDHC) or (LDHA) or (LDHC) or (UEVLD) or (LDHB) or (LDHAL6B)

22. Glycerol-3-phosphate dehydrogenase (FAD), mitochondrial (G3PD2m), EC 1.1.99.5
   Flavin adenine dinucleotide oxidized [mitochondrion] + Glycerol 3-phosphate [cytosol] => Flavin adenine dinucleotide reduced [mitochondrion] + Dihydroxyacetone phosphate [cytosol]
   Genes: GPD2

23. Glucose-6-phosphate phosphatase, edoplasmic reticular (G6PPer), EC 3.1.3.58, 3.1.3.9
   H2O + D-Glucose 6-phosphate => D-glucose + hydrogenphosphate  (endoplasmic reticulum)
   Genes: (G6PC2) or (G6PC1) or (G6PC3)

24. Pyruvate dehydrogenase (PDHm), EC 1.2.1, 1.2.1.51, 1.2.4.1
   Coenzyme A + Nicotinamide adenine dinucleotide + pyruvate => Nicotinamide adenine dinucleotide - reduced + CO2 + Acetyl-CoA  (mitochondrion)
   Genes: (DLD and PDHX) and (PDHA2 and PDHB) and (DLAT) or (DLD and PDHX) and (PDHA1 and PDHB) and (DLAT)

25. PEPCK
   Oxaloacetate + GTP => CO2 + Phosphoenolpyruvate + GDP  (cytosol)
   Genes: PCK1

26. Phosphoenolpyruvate carboxykinase (GTP) (PEPCKm), EC 4.1.1.32
   GTP + Oxaloacetate => CO2 + GDP + Phosphoenolpyruvate  (mitochondrion)
   Genes: PCK2

Genes: AACS, ACSS2, ACSS1, RWDD2A, ACYP2, ACYP1, ALDH3A1, ALDH7A1, ALDH1A2, ALDH3A2, ALDH3B2, ALDH3B1, ALDH1A1, ALDH9A1, ALDH1A3, ALDH1B1, ALDH2, BPGM, PGAM1, PGAM2, ENO1, ENO3, ENO2, ALDOA, ALDOC, ALDOB, FBP1, FBP2, GPD2, G6PC2, G6PC1, G6PC3, GAPDH, GAPDHS, HK1, HKDC1, GCK, HK2, HK3, LDHB, LDHA, LDHAL6A, LDHC, UEVLD, LDHAL6B, DLD, PDHX, PDHA2, PDHB, DLAT, PDHA1, PCK1, PCK2, PFKP, PFKL, PFKM, GPI, PGK1, MIA3, PGK2, PGM1, PGM2, PKM, PKLR, TMEM54, TPI1, TPI1P2